AGORA2 Staphylococcus aureus subsp aureus TCH60: Butanoate metabolism
Organism: Staphylococcus aureus subsp aureus TCH60
4 reactions and 4 genes.

1. acetolactate decarboxylase, EC 4.1.1.5
   (S)-2-Acetolactate + proton => (R)-Acetoin + Carbon dioxide  (cytosol)
   Genes: HMPREF0772_RS03105 or HMPREF0772_RS05155

2. acetoin dehydrogenase complex, EC 2.3.1.190
   (R)-Acetoin + Coenzyme A + Nicotinamide adenine dinucleotide <=> Acetaldehyde + Acetyl-CoA + proton + Nicotinamide adenine dinucleotide - reduced  (cytosol)

3. R R butanediol dehydrogenase, EC 1.1.1.4
   R R 2 3 Butanediol + Nicotinamide adenine dinucleotide <=> (R)-Acetoin + proton + Nicotinamide adenine dinucleotide - reduced  (cytosol)
   Genes: HMPREF0772_RS01995

4. acyl-CoA dehydrogenase (butanoyl-CoA), EC 1.3.8.1
   crotonoyl-CoA(4-) + proton + Nicotinamide adenine dinucleotide - reduced <=> Butanoyl-CoA + Nicotinamide adenine dinucleotide  (cytosol)
   Genes: HMPREF0772_RS01750